One subsystem of 1403336.3 (emmamglass/Bacterial_Pathogens_GENRE_Database), a genome-scale metabolic model of Porphyromonas gingivalis AJW4: 33 reactions and 9 genes.
The model file names no subsystems; reactions are grouped by the subsystem or pathway that their identifiers have in BiGG, VMH, KEGG or MetaCyc, so a group may be only a fragment of its pathway.
Identifiers like pgn:PGN_1245 are KEGG genes, often of other species, which seem to stand in for this genome's matching genes.

1. Acyl-Coenzyme A Ligase, EC 6.2.1.3
   Palmitate + ATP + CoA → Palmitoyl-CoA + PPi + AMP + H+  (cytosol)
   Genes: pgn:PGN_1245 or pgt:PGTDC60_0064

2. 2enoyl-acp reductase (c4:0), EC 1.3.1.9, 2.3.1.86
   Butyryl-ACP + NAD ⇌ But-2-enoyl-[acyl-carrier protein] + NADH + 2 H+  (cytosol)
   Genes: stk:STP_0206 or pgn:PGN_0891

3. Crotonoyl-[Acyl-Carrier-Protein] Hydratase, EC 4.2.1.58
   (R)-3-Hydroxybutanoyl-[acyl-carrier protein] ⇌ H2O + But-2-enoyl-[acyl-carrier protein]  (cytosol)
   Genes: pgt:PGTDC60_0351

4. C-acyltransferase(decarboxylating, oxoacyl- and enoyl-reducing), EC 1.3.1.9, 2.3.1.86
   Myristoyl-ACP + NAD ⇌ (2E)-Tetradecenoyl-[acp] + NADH + 2 H+  (cytosol)
   Genes: stk:STP_0206 or pgn:PGN_0891

5. Fatty-Acid Synthase, EC 2.3.1.85, 2.3.1.86, 4.2.1.59
   HMA ⇌ H2O + (2E)-Tetradecenoyl-[acp]  (cytosol)
   Genes: pgt:PGTDC60_0351

6. Trans Dodec-2-Enoyl-[Acp] Reductase, EC 1.3.1.9, 2.3.1.86
   NAD + Dodecanoyl-ACP ⇌ (2E)-Dodecenoyl-[acp] + NADH + 2 H+  (cytosol)
   Genes: stk:STP_0206 or pgn:PGN_0891

7. Fatty-Acid Synthase, EC 2.3.1.85, 2.3.1.86, 4.2.1.58
   D-3-Hydroxydodecanoyl-[acp] ⇌ H2O + (2E)-Dodecenoyl-[acp]  (cytosol)
   Genes: pgt:PGTDC60_0351

8. Trans-Octadec-2-Enoyl-[Acyl-Carrier-Protein] Reductase, EC 1.3.1.-, 1.3.1.9
   Stearoyl-[acyl-carrier protein] + NAD ⇌ (2E)-Octadecenoyl-[acp] + NADH + H+  (cytosol)
   Genes: stk:STP_0206 or pgn:PGN_0891

9. 2enoyl-acp reductase (c16:0), EC 1.3.1.9, 2.3.1.86
   hexadecanoyl-acp + NAD ⇌ (2E)-Hexadecenoyl-[acp] + NADH + H+  (cytosol)
   Genes: stk:STP_0206 or pgn:PGN_0891

10. Fatty-Acid Synthase, EC 2.3.1.85, 2.3.1.86, 4.2.1.61
   2 H+ + R-3-hydroxypalmitoyl-acyl-carrierprotein- ⇌ H2O + (2E)-Hexadecenoyl-[acp]  (cytosol)
   Genes: pgt:PGTDC60_0351

11. Trans Oct-2-Enoyl-[Acp] Reductase, EC 1.3.1.9, 2.3.1.86
   NAD + Octanoyl-ACP ⇌ (2E)-Octenoyl-[acp] + NADH + H+  (cytosol)
   Genes: stk:STP_0206 or pgn:PGN_0891

12. Fatty-Acid Synthase, EC 2.3.1.85, 2.3.1.86, 4.2.1.58
   (R)-3-Hydroxyoctanoyl-[acyl-carrier protein] ⇌ H2O + (2E)-Octenoyl-[acp]  (cytosol)
   Genes: pgt:PGTDC60_0351

13. 2enoyl-acp reductase (c10:0), EC 1.3.1.9, 2.3.1.86
   Decanoyl-ACP + NAD ⇌ (2E)-Decenoyl-[acp] + NADH + 2 H+  (cytosol)
   Genes: stk:STP_0206 or pgn:PGN_0891

14. Fatty-Acid Synthase, EC 2.3.1.85, 2.3.1.86, 4.2.1.58
   (R)-3-Hydroxydecanoyl-[acyl-carrier protein] ⇌ H2O + H+ + (2E)-Decenoyl-[acp]  (cytosol)
   Genes: pgt:PGTDC60_0351

15. Trans Hex-2-Enoyl-[Acp]-Reductase, EC 1.3.1.9, 2.3.1.86
   Hexanoyl-ACP + NAD ⇌ (2E)-Hexenoyl-[acp] + NADH + H+  (cytosol)
   Genes: stk:STP_0206 or pgn:PGN_0891

16. Fatty-Acid Synthase, EC 2.3.1.85, 2.3.1.86, 4.2.1.58
   D-3-Hydroxyhexanoyl-[acp] ⇌ H2O + (2E)-Hexenoyl-[acp]  (cytosol)
   Genes: pgt:PGTDC60_0351

17. (3R)-3-Hydroxypalmitoyl-[acyl-carrier-protein]:NADP+ oxidoreductase, EC 1.1.1.100, 2.3.1.85, 2.3.1.86
   R-3-hydroxypalmitoyl-acyl-carrierprotein- + NADP + 2 H+ ⇌ 3-oxohexadecanoyl-acp + NADPH  (cytosol)
   Genes: pgi:PG_1239 or pcre:NCTC12858_00467

18. 3-oxoacyl-[acyl-carrier-protein] synthase, EC 2.3.1.179, 2.3.1.180, 2.3.1.41
   Myristoyl-ACP + Malonyl-acyl-carrierprotein- ⇌ CO2 + 3-oxohexadecanoyl-acp + ACP  (cytosol)
   Genes: pgi:PG_1764

19. 3-oxo-hexanoyl-[acyl-carrier protein] synthase, EC 2.3.1.179, 2.3.1.180, 2.3.1.41
   Malonyl-acyl-carrierprotein- + Butyryl-ACP ⇌ CO2 + 3-Oxohexanoyl-[acp] + ACP  (cytosol)
   Genes: pgi:PG_1764

20. 3-Hydroxyhexanoyl-[Acyl-Carrier Protein] Reductase, EC 1.1.1.100, 2.3.1.85, 2.3.1.86
   D-3-Hydroxyhexanoyl-[acp] + NADP ⇌ 3-Oxohexanoyl-[acp] + NADPH  (cytosol)
   Genes: pgi:PG_1239 or pcre:NCTC12858_00467

21. 3-oxo-decanoyl-[acyl-carrier protein] synthase, EC 2.3.1.179, 2.3.1.180, 2.3.1.41
   Octanoyl-ACP + Malonyl-acyl-carrierprotein- ⇌ CO2 + 3-oxodecanoyl-acp + ACP  (cytosol)
   Genes: pgi:PG_1764

22. (3R)-3-Hydroxydecanoyl-[acyl-carrier-protein]:NADP+ oxidoreductase, EC 1.1.1.100, 2.3.1.85, 2.3.1.86
   (R)-3-Hydroxydecanoyl-[acyl-carrier protein] + NADP ⇌ 3-oxodecanoyl-acp + NADPH + H+  (cytosol)
   Genes: pgi:PG_1239 or pcre:NCTC12858_00467

23. Beta-Ketoacyl-Acp Synthetase, EC 2.3.1.179, 2.3.1.180, 2.3.1.41
   Dodecanoyl-ACP + Malonyl-acyl-carrierprotein- ⇌ CO2 + 3-oxotetradecanoyl-acp + ACP  (cytosol)
   Genes: pgi:PG_1764

24. 3-Oxo-Meristoyl-[Acyl-Carrier Protein] Reductase, EC 1.1.1.100, 2.3.1.85, 2.3.1.86
   NADP + HMA ⇌ 3-oxotetradecanoyl-acp + NADPH  (cytosol)
   Genes: pgi:PG_1239 or pcre:NCTC12858_00467

25. 3-oxo-octanoyl-[acyl-carrier protein] synthase, EC 2.3.1.179, 2.3.1.180, 2.3.1.41
   H+ + Hexanoyl-ACP + Malonyl-acyl-carrierprotein- ⇌ CO2 + 3-oxooctanoyl-acp + ACP  (cytosol)
   Genes: pgi:PG_1764

26. (3R)-3-Hydroxyoctanoyl-[acyl-carrier-protein]:NADP+ oxidoreductase, EC 1.1.1.100, 2.3.1.85, 2.3.1.86
   (R)-3-Hydroxyoctanoyl-[acyl-carrier protein] + NADP ⇌ 3-oxooctanoyl-acp + NADPH + H+  (cytosol)
   Genes: pgi:PG_1239 or pcre:NCTC12858_00467

27. Acetoacetyl-[Acyl-Carrier Protein] Synthase, EC 2.3.1.179, 2.3.1.180, 2.3.1.41
   Acetyl-ACP + Malonyl-acyl-carrierprotein- ⇌ CO2 + Acetoacetyl-ACP + ACP  (cytosol)
   Genes: pgi:PG_1764

28. (3R)-3-Hydroxybutanoyl-[acyl-carrier protein]:NADP+ oxidoreductase, EC 1.1.1.100, 2.3.1.85, 2.3.1.86
   (R)-3-Hydroxybutanoyl-[acyl-carrier protein] + NADP ⇌ Acetoacetyl-ACP + NADPH  (cytosol)
   Genes: pgi:PG_1239 or pcre:NCTC12858_00467

29. 3-oxo-dodecanoyl-[acyl-carrier protein] synthase, EC 2.3.1.179, 2.3.1.180, 2.3.1.41
   Decanoyl-ACP + Malonyl-acyl-carrierprotein- ⇌ CO2 + 3-oxododecanoyl-acp + ACP  (cytosol)
   Genes: pgi:PG_1764

30. 3-Oxo-Dodecanoyl-[Acyl-Carrier Protein] Reductase, EC 1.1.1.100, 2.3.1.85, 2.3.1.86
   D-3-Hydroxydodecanoyl-[acp] + NADP ⇌ 3-oxododecanoyl-acp + NADPH  (cytosol)
   Genes: pgi:PG_1239 or pcre:NCTC12858_00467

31. 3-Oxoacyl-[Acyl-Carrier-Protein] Synthase Homolog, EC 2.3.1.-, 2.3.1.179, 2.3.1.41
   H+ + hexadecanoyl-acp + Malonyl-acyl-carrierprotein- ⇌ CO2 + ACP + 3-Oxostearoyl-[acp]  (cytosol)
   Genes: pgi:PG_1764

32. FabD, EC 2.3.1.39, 2.3.1.85, 2.3.1.86
   H+ + Malonyl-CoA + ACP ⇌ CoA + Malonyl-acyl-carrierprotein-  (cytosol)
   Genes: pgi:PG_0138

33. 3-oxoacyl-[acyl-carrier-protein] reductase, EC 1.1.1.100
   3-Oxostearoyl-[acp] + NADPH + H+ ⇌ 3-Hydroxystearoyl-[acp] + NADP  (cytosol)
   Genes: pgi:PG_1239 or pcre:NCTC12858_00467

Genes: pgn:PGN_1245, pgt:PGTDC60_0064, stk:STP_0206, pgn:PGN_0891, pgi:PG_1239, pcre:NCTC12858_00467, pgt:PGTDC60_0351, pgi:PG_1764, pgi:PG_0138

Subsystem: Fatty acid biosynthesis